bin29.mdl (vicru93/Community-scale-metabolic-modelling-in-AD): Streptomycin biosynthesis
Organism: an organism or community that the file does not name
3 reactions and 12 genes.
The model file names no subsystems; reactions are grouped by the subsystem or pathway that their identifiers have in BiGG, VMH, KEGG or MetaCyc, so a group may be only a fragment of its pathway.

1. dTDPglucose 4,6-hydro-lyase (rxn01997_c0), EC 4.2.1.46
   dTDPglucose -> H2O + dTDP-4-oxo-6-deoxy-D-glucose  (cytosol)
   Genes: bin29_SPAdes_re-assembly_contigs.fa_assembly.RAST.CDS.1317_mRNA and bin29_SPAdes_re-assembly_contigs.fa_assembly.RAST.CDS.1328_mRNA and bin29_SPAdes_re-assembly_contigs.fa_assembly.RAST.CDS.1317 and bin29_SPAdes_re-assembly_contigs.fa_assembly.RAST.CDS.1328

2. myo-Inositol:NAD+ 2-oxidoreductase (rxn00879_c0), EC 1.1.1.18
   NAD + L-Inositol <-> NADH + H+ + 2-Inosose  (cytosol)
   Genes: (bin29_SPAdes_re-assembly_contigs.fa_assembly.RAST.CDS.565_mRNA and bin29_SPAdes_re-assembly_contigs.fa_assembly.RAST.CDS.565) or (bin29_SPAdes_re-assembly_contigs.fa_assembly.RAST.CDS.250 and bin29_SPAdes_re-assembly_contigs.fa_assembly.RAST.CDS.250_mRNA)

3. ATP:D-glucose 6-phosphotransferase (rxn00216_c0), EC 2.7.1.2, 2.7.1.1
   ATP + D-Glucose <-> ADP + H+ + D-glucose-6-phosphate  (cytosol)
   Genes: bin29_SPAdes_re-assembly_contigs.fa_assembly.RAST.CDS.393 and bin29_SPAdes_re-assembly_contigs.fa_assembly.RAST.CDS.1920 and bin29_SPAdes_re-assembly_contigs.fa_assembly.RAST.CDS.1920_mRNA and bin29_SPAdes_re-assembly_contigs.fa_assembly.RAST.CDS.393_mRNA

Genes: bin29_SPAdes_re-assembly_contigs.fa_assembly.RAST.CDS.1317_mRNA, bin29_SPAdes_re-assembly_contigs.fa_assembly.RAST.CDS.1328_mRNA, bin29_SPAdes_re-assembly_contigs.fa_assembly.RAST.CDS.1317, bin29_SPAdes_re-assembly_contigs.fa_assembly.RAST.CDS.1328, bin29_SPAdes_re-assembly_contigs.fa_assembly.RAST.CDS.565_mRNA, bin29_SPAdes_re-assembly_contigs.fa_assembly.RAST.CDS.565, bin29_SPAdes_re-assembly_contigs.fa_assembly.RAST.CDS.250, bin29_SPAdes_re-assembly_contigs.fa_assembly.RAST.CDS.250_mRNA, bin29_SPAdes_re-assembly_contigs.fa_assembly.RAST.CDS.393, bin29_SPAdes_re-assembly_contigs.fa_assembly.RAST.CDS.1920, bin29_SPAdes_re-assembly_contigs.fa_assembly.RAST.CDS.1920_mRNA, bin29_SPAdes_re-assembly_contigs.fa_assembly.RAST.CDS.393_mRNA